# Peroxisome - Pseudarthrobacter sp. Fe7
KEGG pathway psfe04146
Organism: Pseudarthrobacter sp. Fe7 (Prokaryotes > Bacteria > Actinomycetota > Pseudarthrobacter)
The steps and any description are KEGG's general ones. This genome's genes are matched to them by orthology.
Only part of this genome's gene assignments is listed here.
Class: Cellular Processes > Transport and catabolism

Peroxisomes are essential organelles that play a key role in redox signalling and lipid homeostasis. They contribute to many crucial metabolic processes such as fatty acid oxidation, biosynthesis of ether lipids and free radical detoxification. The biogenesis of peroxisomes starts with the early peroxins PEX3, PEX16 and PEX19 and proceeds via several steps. The import of membrane proteins into peroxisomes needs PEX19 for recognition, targeting and insertion via docking at PEX3. Matrix proteins in the cytosol are recognized by peroxisomal targeting signals (PTS) and transported to the docking complex at the peroxisomal membrane. Peroxisomes' deficiencies lead to severe and often fatal inherited peroxisomal disorders (PD). PDs are usually classified in two groups. The first group is disorders of peroxisome biogenesis which include Zellweger syndrome, and the second group is single peroxisomal enzyme deficiencies.

## Genes
* NG819_17130: AMP-dependent synthetase/ligase [K01897; EC 6.2.1.3]
